One subsystem of M_xanthus_model_V5_2 (BondonMickael/M_xanthus-E_coli-Predation), a genome-scale metabolic model of an organism or community that the file does not name: 97 reactions and 25 genes.
The model file names no subsystems; reactions are grouped by the subsystem or pathway that their identifiers have in BiGG, VMH, KEGG or MetaCyc, so a group may be only a fragment of its pathway.

1. Lysophospholipase L1 (2-acylglycerophosphoethanolamine, n-C16:1) (periplasm), EC 3.1.1.5
   1-Acyl-sn-glycero-3-phosphoethanolamine hexadec-9-enoyl + H2O <=> Glycerophosphoethanolamine + H+ + hexadecenoate  (cytosol)
   Genes: MXAN_4638

2. Lysophospholipase L2 (2-acylglycerophosphoethanolamine, n-C12:0), EC 3.1.1.5
   2-Acyl-sn-glycero-3-phosphoethanolamine dodecanoyl + H2O <=> ddca + Glycerophosphoethanolamine + H+  (cytosol)
   Genes: MXAN_4638

3. Lysophospholipase L2 (2-acylglycerophosphotidate, n-C12:0), EC 3.1.1.5
   2-dodecanoyl-sn-glycerol 3-phosphate + H2O <=> ddca + Glycerol-3-phosphate + 2 H+  (cytosol)
   Genes: MXAN_4638

4. Lysophospholipase L1 (2-acylglycerophosphotidate, n-C12:0) (periplasm), EC 3.1.1.5
   1-dodecanoyl-sn-glycerol 3-phosphate + H2O <=> ddca + Glycerol-3-phosphate + H+  (cytosol)
   Genes: MXAN_4638

5. Lysophospholipase L2 (2-acylglycerophosphoglycerol, n-C12:0), EC 3.1.1.5
   2-Acyl-sn-glycero-3-phosphoglycerol dodecanoyl + H2O <=> ddca + Glycerophosphoglycerol + H+  (cytosol)
   Genes: MXAN_4638

6. Lysophospholipase L1 (2-acylglycerophosphoethanolamine, n-C12:0) (periplasm), EC 3.1.1.5
   1-Acyl-sn-glycero-3-phosphoethanolamine dodecanoyl + H2O <=> ddca + Glycerophosphoethanolamine + H+  (cytosol)
   Genes: MXAN_4638

7. Lysophospholipase L1 (2-acylglycerophosphoglycerol, n-C12:0) (periplasm), EC 3.1.1.5
   1-Acyl-sn-glycero-3-phosphoglycerol dodecanoyl + H2O <=> ddca + Glycerophosphoglycerol + H+  (cytosol)
   Genes: MXAN_4638

8. Glycerophosphodiester phosphodiesterase (Glycerophosphoglycerol), EC 3.1.4.46
   Glycerophosphoglycerol + H2O => Glycerol-3-phosphate + Glycerol + H+  (cytosol)
   Genes: MXAN_2592 and MXAN_5810

9. Lysophospholipase L2 (2-acylglycerophosphotidate, n-C18:1), EC 3.1.1.5
   2-octadec-11-enoyl-sn-glycerol 3-phosphate + H2O <=> Glycerol-3-phosphate + 2 H+ + octadecenoate  (cytosol)
   Genes: MXAN_4638

10. Lysophospholipase L1 (2-acylglycerophosphotidate, n-C18:1) (periplasm), EC 3.1.1.5
   1-octadec-11-enoyl-sn-glycerol 3-phosphate + H2O <=> Glycerol-3-phosphate + H+ + octadecenoate  (cytosol)
   Genes: MXAN_4638

11. sn-Glycerol-3-phosphate:NADP+ 2-oxidoreductase, EC 1.1.1.94
   Glycerol-3-phosphate + NADP <=> Glycerone-phosphate + H+ + NADPH  (cytosol)
   Genes: MXAN_1354

12. sn-Glycerol-3-phosphate:NAD+ 2-oxidoreductase, EC 1.1.1.94, 1.1.1.8
   Glycerol-3-phosphate + NAD <=> Glycerone-phosphate + H+ + NADH  (cytosol)
   Genes: MXAN_1354

13. Lysophospholipase L1 (2-acylglycerophosphotidate, n-C16:0) (periplasm), EC 3.1.1.5
   1-hexadecanoyl-sn-glycerol 3-phosphate + H2O <=> Glycerol-3-phosphate + H+ + Palmitate  (cytosol)
   Genes: MXAN_4638

14. glycerol-3-phosphate acyltransferase (C18:0), EC 2.3.1.15
   Glycerol-3-phosphate + Octadecanoyl-ACP <=> 1-octadecanoyl-sn-glycerol 3-phosphate + ACP  (cytosol)
   Genes: MXAN_3288

15. Lysophospholipase L1 (2-acylglycerophosphotidate, n-C18:0) (periplasm), EC 3.1.1.5
   1-octadecanoyl-sn-glycerol 3-phosphate + H2O <=> Glycerol-3-phosphate + H+ + ocdca  (cytosol)
   Genes: MXAN_4638

16. Phosphatidylglycerol synthase (n-C16:0), EC 2.7.8.5
   CDP-1,2-dihexadecanoylglycerol + Glycerol-3-phosphate <=> CMP + Phosphatidylglycerophosphate dihexadecanoyl  (cytosol)
   Genes: MXAN_4626

17. Phosphatidylglycerol synthase (n-C18:1), EC 2.7.8.5
   CDP-1,2-dioctadec-11-enoylglycerol + Glycerol-3-phosphate <=> CMP + Phosphatidylglycerophosphate dioctadec-11-enoyl  (cytosol)
   Genes: MXAN_4626

18. Lysophospholipase L2 (2-acylglycerophosphotidate, n-C18:0), EC 3.1.1.5
   2-octadecanoyl-sn-glycerol 3-phosphate + H2O <=> Glycerol-3-phosphate + 2 H+ + ocdca  (cytosol)
   Genes: MXAN_4638

19. Lysophospholipase L2 (2-acylglycerophosphotidate, n-C16:1), EC 3.1.1.5
   2-hexadec-9-enoyl-sn-glycerol 3-phosphate + H2O <=> Glycerol-3-phosphate + 2 H+ + hexadecenoate  (cytosol)
   Genes: MXAN_4638

20. glycerol-3-phosphate acyltransferase (C12:0), EC 2.3.1.15
   Dodecanoyl-ACP + Glycerol-3-phosphate => 1-dodecanoyl-sn-glycerol 3-phosphate + ACP  (cytosol)
   Genes: MXAN_3949 and MXAN_3288 and MXAN_3894 and MXAN_6392 and MXAN_4769 and MXAN_6637

21. Phosphatidylglycerol synthase (n-C18:0), EC 2.7.8.5
   CDP-1,2-dioctadecanoylglycerol + Glycerol-3-phosphate <=> CMP + Phosphatidylglycerophosphate dioctadecanoyl  (cytosol)
   Genes: MXAN_4626

22. phosphatidylglycerol phosphate phosphatase (n-C18:0), EC 3.1.3.27
   H2O + Phosphatidylglycerophosphate dioctadecanoyl => H+ + Phosphatidylglycerol dioctadecanoyl + Phosphate  (cytosol)

23. Lysophospholipase L2 (2-acylglycerophosphotidate, n-C16:0), EC 3.1.1.5
   2-hexadecanoyl-sn-glycerol 3-phosphate + H2O <=> Glycerol-3-phosphate + 2 H+ + Palmitate  (cytosol)
   Genes: MXAN_4638

24. glycerol-3-phosphate acyltransferase (C14:0), EC 2.3.1.15
   Glycerol-3-phosphate + Myristoyl-ACP => 1-tetradecanoyl-sn-glycerol 3-phosphate + ACP  (cytosol)
   Genes: MXAN_3288

25. 1-tetradecanoyl-sn-glycerol 3-phosphate O-acyltransferase (n-C14:0), EC 2.3.1.51
   1-tetradecanoyl-sn-glycerol 3-phosphate + Myristoyl-ACP => ACP + 1,2-ditetradecanoyl-sn-glycerol 3-phosphate  (cytosol)
   Genes: MXAN_0955 and MXAN_3969 and MXAN_1946 and MXAN_3330 and MXAN_6017 and MXAN_0147 and MXAN_5578

26. CDP-diacylglycerol synthetase (n-C14:0), EC 2.7.7.41
   CTP + H+ + 1,2-ditetradecanoyl-sn-glycerol 3-phosphate => CDP-1,2-ditetradecanoylglycerol + PPi  (cytosol)
   Genes: MXAN_2556

27. Phosphatidylserine syntase (n-C14:0), EC 2.7.8.8
   CDP-1,2-ditetradecanoylglycerol + L-Serine <=> CMP + 2 H+ + phosphatidylserine ditetradecanoyl  (cytosol)
   Genes: MXAN_1437 and MXAN_2907

28. Phosphatidylserine decarboxylase (n-C14:0), EC 4.1.1.65
   2 H+ + phosphatidylserine ditetradecanoyl => CO2 + phosphatidylethanolamine ditetradecanoyl  (cytosol)
   Genes: MXAN_3724

29. Phosphatidylglycerol synthase (n-C14:0), EC 2.7.8.5
   CDP-1,2-ditetradecanoylglycerol + Glycerol-3-phosphate <=> CMP + Phosphatidylglycerophosphate ditetradecanoyl  (cytosol)
   Genes: MXAN_4626

30. Lysophospholipase L1 (2-acylglycerophosphotidate, n-C14:0) (periplasm), EC 3.1.1.5
   1-tetradecanoyl-sn-glycerol 3-phosphate + H2O <=> Glycerol-3-phosphate + H+ + Myristic acid  (cytosol)
   Genes: MXAN_4638

31. glycerol-3-phosphate acyltransferase (C18:1), EC 2.3.1.15
   Glycerol-3-phosphate + Octadecenoyl-ACP => 1-octadec-11-enoyl-sn-glycerol 3-phosphate + ACP  (cytosol)
   Genes: MXAN_3288

32. 1-octadec-7-enoyl-sn-glycerol 3-phosphate O-acyltransferase (n-C18:1), EC 2.3.1.51
   1-octadec-11-enoyl-sn-glycerol 3-phosphate + Octadecenoyl-ACP => ACP + 1,2-dioctadec-11-enoyl-sn-glycerol 3-phosphate  (cytosol)
   Genes: MXAN_0955 and MXAN_3969 and MXAN_1946 and MXAN_3330 and MXAN_6017 and MXAN_0147 and MXAN_5578 Closed in the default model.

33. diacylglycerol kinase (n-C18:1), EC 2.7.1.107
   1,2-Diacyl-sn-glycerol dioctadec-11-enoyl + ATP <=> ADP + H+ + 1,2-dioctadec-11-enoyl-sn-glycerol 3-phosphate  (cytosol)
   Genes: MXAN_2813

34. CDP-diacylglycerol synthetase (n-C18:1), EC 2.7.7.41
   CTP + H+ + 1,2-dioctadec-11-enoyl-sn-glycerol 3-phosphate => CDP-1,2-dioctadec-11-enoylglycerol + PPi  (cytosol)
   Genes: MXAN_2556

35. Phosphatidylserine syntase (n-C18:1), EC 2.7.8.8
   CDP-1,2-dioctadec-11-enoylglycerol + L-Serine <=> CMP + 2 H+ + phosphatidylserine dioctadec-11-enoyl  (cytosol)
   Genes: MXAN_1437 and MXAN_2907

36. Phosphatidylserine decarboxylase (n-C18:1), EC 4.1.1.65
   2 H+ + phosphatidylserine dioctadec-11-enoyl => CO2 + phosphatidylethanolamine dioctadec-11-enoyl  (cytosol)
   Genes: MXAN_3724

37. Phosphatidylglycerol synthase (n-C14:1), EC 2.7.8.5
   CDP-1,2-ditetradec-7-enoylglycerol + Glycerol-3-phosphate <=> CMP + Phosphatidylglycerophosphate ditetradec-7-enoyl  (cytosol)
   Genes: MXAN_4626

38. CTP:sn-glycerol-3-phosphate cytidylyltransferase, EC 2.7.7.39
   CTP + Glycerol-3-phosphate + H+ => CDPglycerol + PPi  (cytosol)
   Genes: MXAN_6492

39. Lysophospholipase L2 (2-acylglycerophosphotidate, n-C14:0), EC 3.1.1.5
   2-tetradecanoyl-sn-glycerol 3-phosphate + H2O <=> Glycerol-3-phosphate + 2 H+ + Myristic acid  (cytosol)
   Genes: MXAN_4638

40. Glycerophosphodiester phosphodiesterase (Glycerophosphoserine), EC 3.1.4.46
   Glycerophosphoserine + H2O <=> Glycerol-3-phosphate + H+ + L-Serine  (cytosol)
   Genes: MXAN_2592 and MXAN_5810

41. glycerol-3-phosphate acyltransferase (C14:1), EC 2.3.1.15
   Glycerol-3-phosphate + Tetradecenoyl-ACP => 1-tetradec-7-enoyl-sn-glycerol 3-phosphate + ACP  (cytosol)
   Genes: MXAN_3288 or (MXAN_3949 and MXAN_3894 and MXAN_6392 and MXAN_4769 and MXAN_6637)

42. Lysophospholipase L1 (2-acylglycerophosphotidate, n-C14:1) (periplasm), EC 3.1.1.5
   1-tetradec-7-enoyl-sn-glycerol 3-phosphate + H2O => Glycerol-3-phosphate + H+ + tetradecenoate  (cytosol)
   Genes: MXAN_4638

43. glycerol-3-phosphate acyltransferase (C16:1), EC 2.3.1.15
   Glycerol-3-phosphate + Hexadecenoyl-ACP => 1-hexadec-9-enoyl-sn-glycerol 3-phosphate + ACP  (cytosol)
   Genes: MXAN_3288

44. Lysophospholipase L1 (2-acylglycerophosphotidate, n-C16:1) (periplasm), EC 3.1.1.5
   1-hexadec-9-enoyl-sn-glycerol 3-phosphate + H2O <=> Glycerol-3-phosphate + H+ + hexadecenoate  (cytosol)
   Genes: MXAN_4638

45. glycerol-3-phosphate acyltransferase (C16:0), EC 2.3.1.15
   Glycerol-3-phosphate + Palmitoyl-ACP => 1-hexadecanoyl-sn-glycerol 3-phosphate + ACP  (cytosol)
   Genes: MXAN_3288 or (MXAN_3949 and MXAN_3894 and MXAN_6392 and MXAN_4769 and MXAN_6637)

46. Phosphatidylglycerol synthase (n-C12:0), EC 2.7.8.5
   CDP-1,2-didodecanoylglycerol + Glycerol-3-phosphate <=> CMP + Phosphatidylglycerophosphate didodecanoyl  (cytosol)
   Genes: MXAN_4626

47. Phosphatidylglycerol synthase (n-C16:1), EC 2.7.8.5
   CDP-1,2-dihexadec-9-enoylglycerol + Glycerol-3-phosphate <=> CMP + Phosphatidylglycerophosphate dihexadec-9-enoyl  (cytosol)
   Genes: MXAN_4626

48. Lysophospholipase L1 (2-acylglycerophosphoglycerol, n-C16:1) (periplasm), EC 3.1.1.5
   1-Acyl-sn-glycero-3-phosphoglycerol hexadec-9-enoyl + H2O <=> Glycerophosphoglycerol + H+ + hexadecenoate  (cytosol)
   Genes: MXAN_4638

49. Lysophospholipase L1 (2-acylglycerophosphoglycerol, n-C18:0) (periplasm), EC 3.1.1.5
   1-Acyl-sn-glycero-3-phosphoglycerol octadecanoyl + H2O <=> Glycerophosphoglycerol + H+ + ocdca  (cytosol)
   Genes: MXAN_4638

50. Lysophospholipase L2 (2-acylglycerophosphoglycerol, n-C18:0), EC 3.1.1.5
   2-Acyl-sn-glycero-3-phosphoglycerol octadecanoyl + H2O <=> Glycerophosphoglycerol + H+ + ocdca  (cytosol)
   Genes: MXAN_4638

51. Lysophospholipase L1 (2-acylglycerophosphoglycerol, n-C14:1) (periplasm), EC 3.1.1.5
   1-Acyl-sn-glycero-3-phosphoglycerol tetradec-7-enoyl + H2O <=> Glycerophosphoglycerol + H+ + tetradecenoate  (cytosol)
   Genes: MXAN_4638

52. Lysophospholipase L2 (2-acylglycerophosphoglycerol, n-C14:0), EC 3.1.1.5
   2-Acyl-sn-glycero-3-phosphoglycerol tetradecanoyl + H2O <=> Glycerophosphoglycerol + H+ + Myristic acid  (cytosol)
   Genes: MXAN_4638

53. Lysophospholipase L2 (2-acylglycerophosphoglycerol, n-C18:1), EC 3.1.1.5
   2-Acyl-sn-glycero-3-phosphoglycerol octadec-11-enoyl + H2O <=> Glycerophosphoglycerol + H+ + octadecenoate  (cytosol)
   Genes: MXAN_4638

54. Lysophospholipase L1 (2-acylglycerophosphoglycerol, n-C16:0) (periplasm), EC 3.1.1.5
   1-Acyl-sn-glycero-3-phosphoglycerol hexadecanoyl + H2O <=> Glycerophosphoglycerol + H+ + Palmitate  (cytosol)
   Genes: MXAN_4638

55. Lysophospholipase L2 (2-acylglycerophosphoglycerol, n-C16:0), EC 3.1.1.5
   2-Acyl-sn-glycero-3-phosphoglycerol hexadecanoyl + H2O <=> Glycerophosphoglycerol + H+ + Palmitate  (cytosol)
   Genes: MXAN_4638

56. Lysophospholipase L1 (2-acylglycerophosphoglycerol, n-C14:0) (periplasm), EC 3.1.1.5
   1-Acyl-sn-glycero-3-phosphoglycerol tetradecanoyl + H2O <=> Glycerophosphoglycerol + H+ + Myristic acid  (cytosol)
   Genes: MXAN_4638

57. Lysophospholipase L1 (2-acylglycerophosphoglycerol, n-C18:1) (periplasm), EC 3.1.1.5
   1-Acyl-sn-glycero-3-phosphoglycerol octadec-11-enoyl + H2O <=> Glycerophosphoglycerol + H+ + octadecenoate  (cytosol)
   Genes: MXAN_4638

58. Lysophospholipase L2 (2-acylglycerophosphoglycerol, n-C16:1), EC 3.1.1.5
   2-Acyl-sn-glycero-3-phosphoglycerol hexadec-9-enoyl + H2O <=> Glycerophosphoglycerol + H+ + hexadecenoate  (cytosol)
   Genes: MXAN_4638

59. Lysophospholipase L2 (2-acylglycerophosphoethanolamine, n-C16:1), EC 3.1.1.5
   2-Acyl-sn-glycero-3-phosphoethanolamine hexadec-9-enoyl + H2O <=> Glycerophosphoethanolamine + H+ + hexadecenoate  (cytosol)
   Genes: MXAN_4638

60. Lysophospholipase L1 (2-acylglycerophosphoethanolamine, n-C18:1) (periplasm), EC 3.1.1.5
   1-Acyl-sn-glycero-3-phosphoethanolamine + H2O <=> Glycerophosphoethanolamine + H+ + octadecenoate  (cytosol)
   Genes: MXAN_4638

61. Lysophospholipase L2 (2-acylglycerophosphoethanolamine, n-C16:0), EC 3.1.1.5
   2-Acyl-sn-glycero-3-phosphoethanolamine (n-C16:0) + H2O <=> Glycerophosphoethanolamine + H+ + Palmitate  (cytosol)
   Genes: MXAN_4638

62. Lysophospholipase L2 (2-acylglycerophosphoethanolamine, n-C18:1), EC 3.1.1.5
   2-Acyl-sn-glycero-3-phosphoethanolamine octadec-11-enoyl + H2O <=> Glycerophosphoethanolamine + H+ + octadecenoate  (cytosol)
   Genes: MXAN_4638

63. Lysophospholipase L2 (2-acylglycerophosphoethanolamine, n-C14:0), EC 3.1.1.5
   2-Acyl-sn-glycero-3-phosphoethanolamine tetradecanoyl + H2O <=> Glycerophosphoethanolamine + H+ + Myristic acid  (cytosol)
   Genes: MXAN_4638

64. Lysophospholipase L2 (2-acylglycerophosphoethanolamine, n-C18:0), EC 3.1.1.5
   2-Acyl-sn-glycero-3-phosphoethanolamine (n-C18:0) + H2O <=> Glycerophosphoethanolamine + H+ + ocdca  (cytosol)
   Genes: MXAN_4638

65. Lysophospholipase L1 (2-acylglycerophosphoethanolamine, n-C14:0) (periplasm), EC 3.1.1.5
   1-Acyl-sn-glycero-3-phosphoethanolamine tetradecanoyl + H2O <=> Glycerophosphoethanolamine + H+ + Myristic acid  (cytosol)
   Genes: MXAN_4638

66. sn-Glycero-3-phosphoethanolamine glycerophosphohydrolase, EC 3.1.4.46, 3.1.4.2
   Glycerophosphoethanolamine + H2O => Aminoethanol + Glycerol-3-phosphate + H+  (cytosol)
   Genes: MXAN_2592 and MXAN_5810

67. Lysophospholipase L1 (2-acylglycerophosphoethanolamine, n-C16:0) (periplasm), EC 3.1.1.5
   1-Acyl-sn-glycero-3-phosphoethanolamine hexadecanoyl + H2O <=> Glycerophosphoethanolamine + H+ + Palmitate  (cytosol)
   Genes: MXAN_4638

68. Lysophospholipase L1 (2-acylglycerophosphoethanolamine, n-C14:1) (periplasm), EC 3.1.1.5
   1-Acyl-sn-glycero-3-phosphoethanolamine tetradec-7-enoyl + H2O <=> Glycerophosphoethanolamine + H+ + tetradecenoate  (cytosol)
   Genes: MXAN_4638

69. Phospholipase A1 (phosphatidate, n-C18:0) (periplasm), EC 3.1.1.32
   H2O + 1,2-dioctadecanoyl-sn-glycerol 3-phosphate <=> 2-octadecanoyl-sn-glycerol 3-phosphate + ocdca  (cytosol)

70. Phosphatidylserine syntase (n-C16:1), EC 2.7.8.8
   CDP-1,2-dihexadec-9-enoylglycerol + L-Serine <=> CMP + 2 H+ + phosphatidylserine dihexadec-9-enoyl  (cytosol)
   Genes: MXAN_1437 and MXAN_2907

71. Phosphatidylserine decarboxylase (n-C16:1), EC 4.1.1.65
   2 H+ + phosphatidylserine dihexadec-9-enoyl => CO2 + phosphatidylethanolamine dihexadec-9enoyl  (cytosol)
   Genes: MXAN_3724

72. Phosphatidylserine syntase (n-C18:0), EC 2.7.8.8
   CDP-1,2-dioctadecanoylglycerol + L-Serine <=> CMP + 2 H+ + phosphatidylserine dioctadecanoyl  (cytosol)
   Genes: MXAN_1437 and MXAN_2907

73. Phosphatidylserine decarboxylase (n-C18:0), EC 4.1.1.65
   2 H+ + phosphatidylserine dioctadecanoyl => CO2 + phosphatidylethanolamine dioctadecanoyl  (cytosol)
   Genes: MXAN_3724

74. Phosphatidylserine syntase (n-C12:0), EC 2.7.8.8
   CDP-1,2-didodecanoylglycerol + L-Serine <=> CMP + 2 H+ + phosphatidylserine didodecanoyl  (cytosol)
   Genes: MXAN_1437 and MXAN_2907

75. Phosphatidylserine decarboxylase (n-C12:0), EC 4.1.1.65
   2 H+ + phosphatidylserine didodecanoyl => CO2 + phosphatidylethanolamine didodecanoyl  (cytosol)
   Genes: MXAN_3724

76. Phosphatidylserine syntase (n-C14:1), EC 2.7.8.8
   CDP-1,2-ditetradec-7-enoylglycerol + L-Serine <=> CMP + 2 H+ + phosphatidylserine ditetradec-7-enoyl  (cytosol)
   Genes: MXAN_1437 and MXAN_2907

77. Phosphatidylserine decarboxylase (n-C14:1), EC 4.1.1.65
   2 H+ + phosphatidylserine ditetradec-7-enoyl => CO2 + phosphatidylethanolamine ditetradec-7-enoyl  (cytosol)
   Genes: MXAN_3724

78. Phosphatidylserine syntase (n-C16:0), EC 2.7.8.8
   CDP-1,2-dihexadecanoylglycerol + L-Serine <=> CMP + 2 H+ + phosphatidylserine dihexadecanoyl  (cytosol)
   Genes: MXAN_1437 and MXAN_2907

79. Phosphatidylserine decarboxylase (n-C16:0), EC 4.1.1.65
   2 H+ + phosphatidylserine dihexadecanoyl => CO2 + phosphatidylethanolamine dihexadecanoyl  (cytosol)
   Genes: MXAN_3724

80. apolipoprotein N-acyltransferase (phosphatidylethanolamine, periplasm)
   applipoprotein + phosphatidylethanolamine dihexadecanoyl <=> 2-Acyl-sn-glycero-3-phosphoethanolamine (n-C16:0) + H+ + Lipoprotein  (cytosol)
   Genes: MXAN_0136 or MXAN_0136

81. apolipoprotein N-acyltransferase (phosphatidylglycerol, periplasm)
   applipoprotein + Phosphatidylglycerol dihexadecanoyl <=> 2-Acyl-sn-glycero-3-phosphoglycerol hexadecanoyl + H+ + Lipoprotein  (cytosol)
   Genes: MXAN_0136 or MXAN_0136

82. diacylglycerol kinase (n-C14:1), EC 2.7.1.107
   1,2-Diacyl-sn-glycerol ditetradec-7-enoyl + ATP => ADP + H+ + 1,2-ditetradec-7-enoyl-sn-glycerol 3-phosphate  (cytosol)
   Genes: MXAN_2813

83. CDP-diacylglycerol synthetase (n-C14:1), EC 2.7.7.41
   CTP + H+ + 1,2-ditetradec-7-enoyl-sn-glycerol 3-phosphate => CDP-1,2-ditetradec-7-enoylglycerol + PPi  (cytosol)
   Genes: MXAN_2556

84. sn-Glycero-3-phosphocholine glycerophosphohydrolase, EC 3.1.4.46, 3.1.4.2
   Glycerophosphocholine + H2O => Choline + Glycerol-3-phosphate + H+  (cytosol)
   Genes: MXAN_2592 and MXAN_5810

85. diacylglycerol kinase (n-C16:0), EC 2.7.1.107
   1,2-Diacyl-sn-glycerol dihexadecanoyl + ATP => ADP + H+ + 1,2-dihexadecanoyl-sn-glycerol 3-phosphate  (cytosol)
   Genes: MXAN_2813

86. CDP-diacylglycerol synthetase (n-C16:0), EC 2.7.7.41
   CTP + H+ + 1,2-dihexadecanoyl-sn-glycerol 3-phosphate => CDP-1,2-dihexadecanoylglycerol + PPi  (cytosol)
   Genes: MXAN_2556

87. Lysophospholipase L2 (2-acylglycerophosphoglycerol, n-C14:1), EC 3.1.1.5
   2-Acyl-sn-glycero-3-phosphoglycerol tetradec-7-enoyl + H2O => Glycerophosphoglycerol + H+ + tetradecenoate  (cytosol)
   Genes: MXAN_4638

88. diacylglycerol kinase (n-C18:0), EC 2.7.1.107
   1,2-Diacyl-sn-glycerol dioctadecanoyl + ATP => ADP + H+ + 1,2-dioctadecanoyl-sn-glycerol 3-phosphate  (cytosol)
   Genes: MXAN_2813

89. CDP-diacylglycerol synthetase (n-C18:0), EC 2.7.7.41
   CTP + H+ + 1,2-dioctadecanoyl-sn-glycerol 3-phosphate => CDP-1,2-dioctadecanoylglycerol + PPi  (cytosol)
   Genes: MXAN_2556

90. Lysophospholipase L2 (2-acylglycerophosphoethanolamine, n-C14:1), EC 3.1.1.5
   2-Acyl-sn-glycero-3-phosphoethanolamine tetradec-7-enoyl + H2O => Glycerophosphoethanolamine + H+ + tetradecenoate  (cytosol)
   Genes: MXAN_4638

91. Lysophospholipase L1 (2-acylglycerophosphoethanolamine, n-C18:0) (periplasm), EC 3.1.1.5
   L-2-Lysophosphatidylethanolamine + H2O => Glycerophosphoethanolamine + H+ + ocdca  (cytosol)
   Genes: MXAN_4638

92. Lysophospholipase L2 (2-acylglycerophosphotidate, n-C14:1), EC 3.1.1.5
   2-tetradec-7-enoyl-sn-glycerol 3-phosphate + H2O => Glycerol-3-phosphate + 2 H+ + tetradecenoate  (cytosol)
   Genes: MXAN_4638

93. diacylglycerol kinase (n-C12:0), EC 2.7.1.107
   1,2-Diacyl-sn-glycerol didodecanoyl + ATP => ADP + H+ + 1,2-didodecanoyl-sn-glycerol 3-phosphate  (cytosol)
   Genes: MXAN_2813

94. CDP-diacylglycerol synthetase (n-C12:0), EC 2.7.7.41
   CTP + H+ + 1,2-didodecanoyl-sn-glycerol 3-phosphate => CDP-1,2-didodecanoylglycerol + PPi  (cytosol)
   Genes: MXAN_2556

95. diacylglycerol kinase (n-C14:0), EC 2.7.1.107
   1,2-Diacyl-sn-glycerol ditetradecanoyl + ATP => ADP + H+ + 1,2-ditetradecanoyl-sn-glycerol 3-phosphate  (cytosol)
   Genes: MXAN_2813

96. diacylglycerol kinase (n-C16:1), EC 2.7.1.107
   1,2-Diacyl-sn-glycerol dihexadec-9-enoyl + ATP => ADP + H+ + 1,2-dihexadec-9-enoyl-sn-glycerol 3-phosphate  (cytosol)
   Genes: MXAN_2813

97. CDP-diacylglycerol synthetase (n-C16:1), EC 2.7.7.41
   CTP + H+ + 1,2-dihexadec-9-enoyl-sn-glycerol 3-phosphate => CDP-1,2-dihexadec-9-enoylglycerol + PPi  (cytosol)
   Genes: MXAN_2556

Genes: MXAN_4638, MXAN_0955, MXAN_3969, MXAN_1946, MXAN_3330, MXAN_6017, MXAN_0147, MXAN_5578, MXAN_2813, MXAN_2556, MXAN_1437, MXAN_2907, MXAN_2592, MXAN_5810, MXAN_3724, MXAN_1354, MXAN_3288, MXAN_4626, MXAN_0136, MXAN_3949, MXAN_3894, MXAN_6392, MXAN_4769, MXAN_6637, MXAN_6492

Subsystem: Glycerophospholipid metabolism